Andres (Talon-Jost/SynCom): 3,8-divinyl-chlorophyllide a biosynthesis I (aerobic, light-dependent)
Organism: an organism or community that the file does not name
8 reactions and 4 genes.

reaction | equation | compartment | EC | gene rule | PMID
rxn02288_c0: Uroporphyrinogen-III carboxy-lyase | 4 H+ + UroporphyrinogenIII => 4 CO2 + CoproporphyrinogenIII | cytosol | 4.1.1.37 | gnl_DSMZ_unitig_0_quiver_consensus_539627_540691 | -
rxn02303_c0: Coproporphyrinogen:oxygen oxidoreductase(decarboxylating) | 2 H+ + O2 + CoproporphyrinogenIII => 2 H2O + 2 CO2 + ProtoporphyrinogenIX | cytosol | 1.3.3.3 | gnl_DSMZ_unitig_0_quiver_consensus_46547_47443 | -
rxn02304_c0: Protoporphyrinogen-IX:oxygen oxidoreductase | 3 O2 + 2 ProtoporphyrinogenIX => 6 H2O + 2 Protoporphyrin | cytosol | 1.3.3.4 | - | -
rxn02733_c0: Magnesium-protoporphyrin IX chelatase | H2O + ATP + Protoporphyrin + Mg <=> Phosphate + 3 H+ + ADP + Mg-protoporphyrin IX | cytosol | 6.6.1.1 | gnl_DSMZ_unitig_0_quiver_consensus_4198128_4197307 and gnl_DSMZ_unitig_0_quiver_consensus_4202158_4198394 | -
rxn09179_c0: protoporphyrinogen oxidase (aerobic) | 1.5 O2 + ProtoporphyrinogenIX => 3 H2O + Protoporphyrin | cytosol | 1.3.3.4 | - | -
rxn09180_c0: protoporphyrinogen oxidase (anaerobic) | 3 Fumarate + ProtoporphyrinogenIX => 3 Succinate + Protoporphyrin | cytosol | 1.3.3.4 | - | -
rxn12220_c0: coproporphyrinogen oxidase | 2 H+ + 2 O2 + CoproporphyrinogenIII => 2 CO2 + 2 H2O2 + ProtoporphyrinogenIX | cytosol | 1.3.3.3 | gnl_DSMZ_unitig_0_quiver_consensus_46547_47443 | -
rxn03384_c0: Uroporphyrinogen I carboxy-lyase | 4 H+ + UroporphyrinogenI => 4 CO2 + CoproporphyrinogenI | cytosol | 4.1.1.37 | gnl_DSMZ_unitig_0_quiver_consensus_539627_540691 | -

Genes: gnl_DSMZ_unitig_0_quiver_consensus_539627_540691, gnl_DSMZ_unitig_0_quiver_consensus_46547_47443, gnl_DSMZ_unitig_0_quiver_consensus_4198128_4197307, gnl_DSMZ_unitig_0_quiver_consensus_4202158_4198394